Degradation of aromatic compounds - Bacteroides salyersiae
KEGG pathway bsal01220
Organism: Bacteroides salyersiae (Prokaryotes > Bacteria > Bacteroidota > Bacteroides)
Derived from the reference map by orthology, which does not show that the pathway is active here.
Only part of this genome's gene assignments is listed here.
Class: Pathway map

Microorganisms are known to be capable of degrading diverse chemical substances including man-made chemicals in the environment that are mostly aromatic compounds. This diagram illustrates combination patterns of reaction modules for biodegradation of aromatic compounds, consisting of three main types of ring dihydroxylation modules, followed by meta- or ortho-cleavage modules, together with an optional preprocessing module for converting methyl group to carboxyl group on the aromatic ring.

Reactions:
2-Carboxy-2,5-dihydro-5-oxofuran-2-acetate => 2-Oxo-2,3-dihydrofuran-5-acetate. 2-Carboxy-2,5-dihydro-5-oxofuran-2-acetate <=> 2-Oxo-2,3-dihydrofuran-5-acetate + CO2 (R03470, EC 4.1.1.44). Catalysed by 4-carboxymuconolactone decarboxylase: K6V25_17045, K6V25_18070.
